Pathway: Degradation of aromatic compounds - Eleftheria terrae
KEGG pathway etb01220
Organism: Eleftheria terrae (Prokaryotes > Bacteria > Betaproteobacteria > Eleftheria)
Genes are placed on KEGG's reference pathway by orthology. The organism may not use every step.
Class: Pathway map

## Reactions
  trans-3-Hydroxycinnamate => trans-2,3-Dihydroxycinnamate. trans-3-Hydroxycinnamate + Oxygen + NADH + H+ <=> trans-2,3-Dihydroxycinnamate + H2O + NAD+ (R06787, EC 1.14.13.127). Catalysed by 3-(3-hydroxy-phenyl)propionate hydroxylase: N7L95_19530.
  2-Oxo-2,3-dihydrofuran-5-acetate => 3-Oxoadipate. 2-Oxo-2,3-dihydrofuran-5-acetate + H2O <=> 3-Oxoadipate (R02991, EC 3.1.1.24). Catalysed by 3-oxoadipate enol-lactonase: N7L95_19490.
  3,4-Dihydroxybenzoate => 3-Carboxy-cis,cis-muconate. 3,4-Dihydroxybenzoate + Oxygen <=> 3-Carboxy-cis,cis-muconate (R01631, EC 1.13.11.3). Catalysed by protocatechuate 3,4-dioxygenase, alpha subunit: pcaG (N7L95_18525); protocatechuate 3,4-dioxygenase, beta subunit: pcaH (N7L95_18520).
  3-Carboxy-cis,cis-muconate => 2-Carboxy-2,5-dihydro-5-oxofuran-2-acetate. 2-Carboxy-2,5-dihydro-5-oxofuran-2-acetate <=> 3-Carboxy-cis,cis-muconate (R03307, EC 5.5.1.2). Catalysed by 3-carboxy-cis,cis-muconate cycloisomerase: pcaB (N7L95_19485).
  2-Carboxy-2,5-dihydro-5-oxofuran-2-acetate => 2-Oxo-2,3-dihydrofuran-5-acetate. 2-Carboxy-2,5-dihydro-5-oxofuran-2-acetate <=> 2-Oxo-2,3-dihydrofuran-5-acetate + CO2 (R03470, EC 4.1.1.44). Catalysed by 4-carboxymuconolactone decarboxylase: N7L95_04075, N7L95_08670, pcaC (N7L95_22730).
  4-Hydroxybenzoate => 3,4-Dihydroxybenzoate. 4-Hydroxybenzoate + Oxygen + NADPH + H+ <=> 3,4-Dihydroxybenzoate + NADP+ + H2O (R01298, EC 1.14.13.2). Catalysed by p-hydroxybenzoate 3-monooxygenase: pobA (N7L95_18970).
  Phenol => 4-Hydroxybenzoate. 4-Hydroxybenzoate <=> Phenol + CO2 (R01238, EC 4.1.1.61). Catalysed by flavin prenyltransferase: N7L95_10230.
  3-(3-Hydroxyphenyl)propanoic acid => 3-(2,3-Dihydroxyphenyl)propanoate. 3-(3-Hydroxyphenyl)propanoic acid + Oxygen + NADH + H+ <=> 3-(2,3-Dihydroxyphenyl)propanoate + H2O + NAD+ (R06786, EC 1.14.13.127). Catalysed by 3-(3-hydroxy-phenyl)propionate hydroxylase: N7L95_19530.
  1-Hydroxymethylnaphthalene => 1-Naphthaldehyde. 1-Hydroxymethylnaphthalene + NAD+ <=> 1-Naphthaldehyde + NADH + H+ (R06917, EC 1.1.1.1). Catalysed by S-(hydroxymethyl)glutathione dehydrogenase / alcohol dehydrogenase: N7L95_03515.
  (2-Naphthyl)methanol => 2-Naphthaldehyde. (2-Naphthyl)methanol + NAD+ <=> 2-Naphthaldehyde + NADH + H+ (R06927, EC 1.1.1.1). Catalysed by S-(hydroxymethyl)glutathione dehydrogenase / alcohol dehydrogenase: N7L95_03515.
